# 2-Oxocarboxylic acid metabolism - Massilia varians
KEGG pathway mvar01210
Organism: Massilia varians (Prokaryotes > Bacteria > Betaproteobacteria > Massilia)
The steps and any description are KEGG's general ones. This genome's genes are matched to them by orthology.
Class: Pathway map

2-Oxocarboxylic acids, also called 2-oxo acids and alpha-keto acids, are the most elementary set of metabolites that includes pyruvate (2-oxopropanoate), 2-oxobutanoate, oxaloacetate (2-oxosuccinate) and 2-oxoglutarate. This diagram illustrates the architecture of chain extension and modification reaction modules for 2-oxocarboxylic acids. The chain extension module RM001 is a tricarboxylic pathway where acetyl-CoA derived carbon is used to extend the chain length by one. The chain modification modules RM002 (including RM032) and RM033, together with a reductive amination step (RC00006 or RC00036), generate basic and branched-chain amino acids, respectively. The modification module RM030 is used in the biosynthesis of glucosinolates, a class of plant secondary metabolites, for conversion to oxime followed by addition of thio-glucose moiety. Furthermore, the chain extension from 2-oxoadipate to 2-oxosuberate is followed by coenzyme B biosynthesis in methonogenic archaea.

## Valine/isoleucine biosynthesis, pyruvate => valine / 2-oxobutanoate => isoleucine (module M00019, complete in this genome)
1. Pyruvate => (S)-2-Acetolactate. (S)-2-Acetolactate + CO2 <=> 2 Pyruvate (R00226, EC 2.2.1.6). Catalysed by acetolactate synthase I/II/III large subunit: MasN3_12240, ilvI (MasN3_36190); acetolactate synthase I/III small subunit: ilvH (MasN3_36180).
2. (S)-2-Acetolactate <=> 3-Hydroxy-3-methyl-2-oxobutanoic acid (R05071, EC 1.1.1.86). Catalysed by ketol-acid reductoisomerase: ilvC_1 (MasN3_12760), ilvC_2 (MasN3_36170).
3. 3-Hydroxy-3-methyl-2-oxobutanoic acid => (R)-2,3-Dihydroxy-3-methylbutanoate. (R)-2,3-Dihydroxy-3-methylbutanoate + NADP+ <=> 3-Hydroxy-3-methyl-2-oxobutanoic acid + NADPH + H+ (R04440, EC 1.1.1.86). Catalysed by ketol-acid reductoisomerase: ilvC_1, ilvC_2.
  Alternative to steps 2-3: (S)-2-Acetolactate => (R)-2,3-Dihydroxy-3-methylbutanoate. (R)-2,3-Dihydroxy-3-methylbutanoate + NADP+ <=> (S)-2-Acetolactate + NADPH + H+ (R04439, EC 1.1.1.86). Catalysed by ketol-acid reductoisomerase: ilvC_1, ilvC_2.
4. (R)-2,3-Dihydroxy-3-methylbutanoate => 3-Methyl-2-oxobutanoic acid. (R)-2,3-Dihydroxy-3-methylbutanoate <=> 3-Methyl-2-oxobutanoic acid + H2O (R04441, EC 4.2.1.9). Catalysed by dihydroxy-acid dehydratase: ilvD1 (MasN3_44890).
5. 3-Methyl-2-oxobutanoic acid <=> L-Valine. L-Valine + 2-Oxoglutarate <=> 3-Methyl-2-oxobutanoic acid + L-Glutamate (R01214, EC 2.6.1.42). Catalysed by branched-chain amino acid aminotransferase: MasN3_19000.
6. New starting compound: 2-Oxobutanoate => (S)-2-Aceto-2-hydroxybutanoate. Pyruvate + 2-Oxobutanoate <=> (S)-2-Aceto-2-hydroxybutanoate + CO2 (R08648, EC 2.2.1.6). Catalysed by acetolactate synthase I/II/III large subunit: MasN3_12240, ilvI; acetolactate synthase I/III small subunit: ilvH.
7. (S)-2-Aceto-2-hydroxybutanoate <=> (R)-3-Hydroxy-3-methyl-2-oxopentanoate (R05069, EC 1.1.1.86). Catalysed by ketol-acid reductoisomerase: ilvC_1, ilvC_2.
8. (R)-3-Hydroxy-3-methyl-2-oxopentanoate => (R)-2,3-Dihydroxy-3-methylpentanoate. (R)-2,3-Dihydroxy-3-methylpentanoate + NADP+ <=> (R)-3-Hydroxy-3-methyl-2-oxopentanoate + NADPH + H+ (R05068, EC 1.1.1.86). Catalysed by ketol-acid reductoisomerase: ilvC_1, ilvC_2.
9. (R)-2,3-Dihydroxy-3-methylpentanoate => (S)-3-Methyl-2-oxopentanoic acid. (R)-2,3-Dihydroxy-3-methylpentanoate <=> (S)-3-Methyl-2-oxopentanoic acid + H2O (R05070, EC 4.2.1.9). Catalysed by dihydroxy-acid dehydratase: ilvD1.
10. (S)-3-Methyl-2-oxopentanoic acid <=> L-Isoleucine. L-Isoleucine + 2-Oxoglutarate <=> (S)-3-Methyl-2-oxopentanoic acid + L-Glutamate (R02199, EC 2.6.1.42). Catalysed by branched-chain amino acid aminotransferase: MasN3_19000.

## Citrate cycle, first carbon oxidation, oxaloacetate => 2-oxoglutarate (module M00010, complete in this genome)
1. Oxaloacetate + Acetyl-CoA => Citrate. Citrate + CoA <=> Acetyl-CoA + H2O + Oxaloacetate (R00351, EC 2.3.3.1, 2.3.3.5). Catalysed by citrate synthase: gltA (MasN3_37890); 2-methylcitrate synthase: prpC (MasN3_17620).
2. Citrate => Isocitrate. Citrate <=> cis-Aconitate + H2O (R01325, EC 4.2.1.3). Catalysed by aconitate hydratase: citB (MasN3_37990). Then: Isocitrate <=> cis-Aconitate + H2O (R01900, EC 4.2.1.3). Catalysed by aconitate hydratase: citB. Alternatively: Citrate <=> Isocitrate (R01324, EC 4.2.1.3). Catalysed by aconitate hydratase: citB.
3. Isocitrate => 2-Oxoglutarate. Isocitrate + NADP+ <=> Oxalosuccinate + NADPH + H+ (R01899, EC 1.1.1.42). Catalysed by isocitrate dehydrogenase: icd2 (MasN3_17410), icd (MasN3_17430). Then: Oxalosuccinate <=> 2-Oxoglutarate + CO2 (R00268, EC 1.1.1.42). Catalysed by isocitrate dehydrogenase: icd2, icd. Alternatively: Isocitrate + NADP+ <=> 2-Oxoglutarate + CO2 + NADPH + H+ (R00267, EC 1.1.1.42). Catalysed by isocitrate dehydrogenase: icd2, icd.

## Leucine biosynthesis, 2-oxoisovalerate => 2-oxoisocaproate (module M00432, complete in this genome)
1. 3-Methyl-2-oxobutanoic acid + Acetyl-CoA => alpha-Isopropylmalate. alpha-Isopropylmalate + CoA <=> Acetyl-CoA + 3-Methyl-2-oxobutanoic acid + H2O (R01213, EC 2.3.3.13). Catalysed by 2-isopropylmalate synthase: leuA_1 (MasN3_00140), leuA_2 (MasN3_36140).
2. alpha-Isopropylmalate => (2R,3S)-3-Isopropylmalate. alpha-Isopropylmalate <=> 2-Isopropylmaleate + H2O (R03968, EC 4.2.1.33). Catalysed by 3-isopropylmalate/(R)-2-methylmalate dehydratase large subunit: leuC (MasN3_38720); 3-isopropylmalate/(R)-2-methylmalate dehydratase small subunit: leuD (MasN3_38700). Then: (2R,3S)-3-Isopropylmalate <=> 2-Isopropylmaleate + H2O (R04001, EC 4.2.1.33). Catalysed by 3-isopropylmalate/(R)-2-methylmalate dehydratase large subunit: leuC; 3-isopropylmalate/(R)-2-methylmalate dehydratase small subunit: leuD.
3. (2R,3S)-3-Isopropylmalate => 4-Methyl-2-oxopentanoate. (2R,3S)-3-Isopropylmalate + NAD+ <=> (2S)-2-Isopropyl-3-oxosuccinate + NADH + H+ (R04426, EC 1.1.1.85). Catalysed by 3-isopropylmalate dehydrogenase: leuB (MasN3_38690). Then: 4-Methyl-2-oxopentanoate + CO2 <=> (2S)-2-Isopropyl-3-oxosuccinate (R01652). Non-enzymatic.

## Ornithine biosynthesis, glutamate => ornithine (module M00028, partly present)
1. L-Glutamate => N-Acetyl-L-glutamate. Acetyl-CoA + L-Glutamate <=> CoA + N-Acetyl-L-glutamate (R00259, EC 2.3.1.1). Catalysed by glutamate N-acetyltransferase / amino-acid N-acetyltransferase: argJ (MasN3_12580); amino-acid N-acetyltransferase: argA (MasN3_40050).
2. N-Acetyl-L-glutamate => N-Acetyl-L-glutamate 5-phosphate. ATP + N-Acetyl-L-glutamate <=> ADP + N-Acetyl-L-glutamate 5-phosphate (R02649, EC 2.7.2.8). Catalysed by acetylglutamate kinase: argB (MasN3_02850).
3. N-Acetyl-L-glutamate 5-phosphate => N-Acetyl-L-glutamate 5-semialdehyde. N-Acetyl-L-glutamate 5-semialdehyde + Orthophosphate + NADP+ <=> N-Acetyl-L-glutamate 5-phosphate + NADPH + H+ (R03443, EC 1.2.1.38). Catalysed by N-acetyl-gamma-glutamyl-phosphate reductase: argC (MasN3_10680).
4. N-Acetyl-L-glutamate 5-semialdehyde => N-Acetylornithine. Reaction R02283. No gene is listed for this step.
5. N-Acetylornithine => L-Ornithine. N-Acetylornithine + L-Glutamate <=> L-Ornithine + N-Acetyl-L-glutamate (R02282, EC 2.3.1.35). Catalysed by glutamate N-acetyltransferase / amino-acid N-acetyltransferase: argJ.

## Isoleucine biosynthesis, pyruvate => 2-oxobutanoate (module M00535, partly present)
1. Pyruvate => (R)-2-Methylmalate. Reaction R07399. No gene is listed for this step.
2. (R)-2-Methylmalate => 2-Methylmaleate. (R)-2-Methylmalate <=> 2-Methylmaleate + H2O (R03896, EC 4.2.1.35). Catalysed by 3-isopropylmalate/(R)-2-methylmalate dehydratase large subunit: leuC; 3-isopropylmalate/(R)-2-methylmalate dehydratase small subunit: leuD.
3. 2-Methylmaleate => D-erythro-3-Methylmalate. 2-Methylmaleate + H2O <=> D-erythro-3-Methylmalate (R03898, EC 4.2.1.35). Catalysed by 3-isopropylmalate/(R)-2-methylmalate dehydratase large subunit: leuC; 3-isopropylmalate/(R)-2-methylmalate dehydratase small subunit: leuD.
4. D-erythro-3-Methylmalate => 2-Oxobutanoate. 2-Oxobutanoate + CO2 + NADH + H+ <=> D-erythro-3-Methylmalate + NAD+ (R00994, EC 1.1.1.85). Catalysed by 3-isopropylmalate dehydrogenase: leuB.

## Further reactions
  L-Aspartate => 4-Phospho-L-aspartate. ATP + L-Aspartate <=> ADP + 4-Phospho-L-aspartate (R00480, EC 2.7.2.4). Catalysed by aspartate kinase: MasN3_22270.
  4-Phospho-L-aspartate => L-Aspartate 4-semialdehyde. L-Aspartate 4-semialdehyde + Orthophosphate + NADP+ <=> 4-Phospho-L-aspartate + NADPH + H+ (R02291, EC 1.2.1.11). Catalysed by aspartate-semialdehyde dehydrogenase: asd (MasN3_38680).
  2-Oxoglutarate <=> L-Glutamate. L-Alanine + 2-Oxoglutarate <=> Pyruvate + L-Glutamate (R00258, EC 2.6.1.2). Catalysed by alanine-synthesizing transaminase: MasN3_38320.
  2-Oxoglutarate => Succinyl-CoA. 2-Oxoglutarate + CoA + NAD+ <=> Succinyl-CoA + CO2 + NADH + H+ (R08549, EC 1.2.1.105). Catalysed by 2-oxoglutarate dehydrogenase E1 component: sucA (MasN3_37530); dihydrolipoyl dehydrogenase: MasN3_00740, odhL_1 (MasN3_27230), lpdV (MasN3_28420), odhL_2 (MasN3_37500), lpdA (MasN3_42440); 2-oxoglutarate dehydrogenase E2 component (dihydrolipoamide succinyltransferase): sucB (MasN3_37520).
  2-Oxoadipate => Glutaryl-CoA. 2-Oxoadipate + CoA + NAD+ <=> Glutaryl-CoA + CO2 + NADH + H+ (R01933, EC 1.2.1.-). Catalysed by dihydrolipoyl dehydrogenase: MasN3_00740, odhL_1, lpdV, odhL_2, lpdA; 2-oxoglutarate dehydrogenase E2 component (dihydrolipoamide succinyltransferase): sucB.
  2-Oxoadipate <=> L-2-Aminoadipate. L-2-Aminoadipate + 2-Oxoglutarate <=> 2-Oxoadipate + L-Glutamate (R01939, EC 2.6.1.39). Catalysed by 2-aminoadipate transaminase: avtA (MasN3_34700).
  Pyruvate => Acetyl-CoA. Pyruvate + CoA + NAD+ <=> Acetyl-CoA + CO2 + NADH + H+ (R00209, EC 1.2.1.104). Catalysed by pyruvate dehydrogenase E1 component: aceE (MasN3_42460); dihydrolipoyl dehydrogenase: MasN3_00740, odhL_1, lpdV, odhL_2, lpdA; pyruvate dehydrogenase E2 component (dihydrolipoyllysine-residue acetyltransferase): pdhB (MasN3_42450).
  3-Methyl-2-oxobutanoic acid => 2-Methylpropanoyl-CoA. 3-Methyl-2-oxobutanoic acid + CoA + NAD+ <=> 2-Methylpropanoyl-CoA + CO2 + NADH + H+ (R01210, EC 1.2.1.25). Catalysed by 2-oxoisovalerate dehydrogenase E1 component subunit alpha: MasN3_28390; 2-oxoisovalerate dehydrogenase E1 component subunit beta: MasN3_28400; dihydrolipoyl dehydrogenase: MasN3_00740, odhL_1, lpdV, odhL_2, lpdA; 2-oxoisovalerate dehydrogenase E2 component (dihydrolipoyl transacylase): bkdB (MasN3_28410).
  2-Oxobutanoate <=> (S)-2-Aminobutanoate. (S)-2-Aminobutanoate + 2-Oxoglutarate <=> 2-Oxobutanoate + L-Glutamate (R10991, EC 2.6.1.42). Catalysed by branched-chain amino acid aminotransferase: MasN3_19000.
  (S)-3-Methyl-2-oxopentanoic acid => (S)-2-Methylbutanoyl-CoA. (S)-3-Methyl-2-oxopentanoic acid + CoA + NAD+ <=> (S)-2-Methylbutanoyl-CoA + CO2 + NADH + H+ (R03171, EC 1.2.1.25). Catalysed by 2-oxoisovalerate dehydrogenase E1 component subunit alpha: MasN3_28390; 2-oxoisovalerate dehydrogenase E1 component subunit beta: MasN3_28400; dihydrolipoyl dehydrogenase: MasN3_00740, odhL_1, lpdV, odhL_2, lpdA; 2-oxoisovalerate dehydrogenase E2 component (dihydrolipoyl transacylase): bkdB.
  alpha-Isopropylmalate => (2R,3S)-3-Isopropylmalate. (2R,3S)-3-Isopropylmalate <=> alpha-Isopropylmalate (R10170, EC 4.2.1.33). Catalysed by 3-isopropylmalate/(R)-2-methylmalate dehydratase large subunit: leuC; 3-isopropylmalate/(R)-2-methylmalate dehydratase small subunit: leuD.
  (2R,3S)-3-Isopropylmalate => 4-Methyl-2-oxopentanoate. (2R,3S)-3-Isopropylmalate + NAD+ <=> 4-Methyl-2-oxopentanoate + CO2 + NADH + H+ (R10052, EC 1.1.1.85). Catalysed by 3-isopropylmalate dehydrogenase: leuB.
  4-Methyl-2-oxopentanoate <=> L-Leucine. L-Leucine + 2-Oxoglutarate <=> 4-Methyl-2-oxopentanoate + L-Glutamate (R01090, EC 2.6.1.42). Catalysed by branched-chain amino acid aminotransferase: MasN3_19000.
  4-Methyl-2-oxopentanoate => 3-Methylbutanoyl-CoA. 4-Methyl-2-oxopentanoate + CoA + NAD+ <=> 3-Methylbutanoyl-CoA + CO2 + NADH + H+ (R01651, EC 1.2.1.25). Catalysed by 2-oxoisovalerate dehydrogenase E1 component subunit alpha: MasN3_28390; 2-oxoisovalerate dehydrogenase E1 component subunit beta: MasN3_28400; dihydrolipoyl dehydrogenase: MasN3_00740, odhL_1, lpdV, odhL_2, lpdA; 2-oxoisovalerate dehydrogenase E2 component (dihydrolipoyl transacylase): bkdB.
  L-Alanine <=> Pyruvate. L-Alanine + Glyoxylate <=> Pyruvate + Glycine (R00369, EC 2.6.1.-). Catalysed by 2-aminoadipate transaminase: avtA.
  2-(2'-Methylthio)ethylmalic acid <=> 3-(2'-Methylthio)ethylmalic acid (R08620, EC 4.2.1.170). Catalysed by 3-isopropylmalate/(R)-2-methylmalate dehydratase large subunit: leuC.
  Links 2-Oxo-5-methylthiopentanoic acid and Homomethionine. 2-Oxo-5-methylthiopentanoic acid + L-Amino acid <=> Homomethionine + 2-Oxo acid (R08622, EC 2.6.1.-). Catalysed by branched-chain amino acid aminotransferase: MasN3_19000.
  2-(3'-Methylthio)propylmalic acid <=> 3-(3'-Methylthio)propylmalic acid (R08624, EC 4.2.1.170). Catalysed by 3-isopropylmalate/(R)-2-methylmalate dehydratase large subunit: leuC.
  Links 2-Oxo-6-methylthiohexanoic acid and Dihomomethionine. 2-Oxo-6-methylthiohexanoic acid + L-Amino acid <=> Dihomomethionine + 2-Oxo acid (R08626, EC 2.6.1.-). Catalysed by branched-chain amino acid aminotransferase: MasN3_19000.
  2-(4'-Methylthio)butylmalic acid <=> 3-(4'-Methylthio)butylmalic acid (R08628, EC 4.2.1.170). Catalysed by 3-isopropylmalate/(R)-2-methylmalate dehydratase large subunit: leuC.
  2-(5'-Methylthio)pentylmalic acid <=> 3-(5'-Methylthio)pentylmalic acid (R08634, EC 4.2.1.170). Catalysed by 3-isopropylmalate/(R)-2-methylmalate dehydratase large subunit: leuC.
  2-(6'-Methylthio)hexylmalic acid <=> 3-(6'-Methylthio)hexylmalic acid (R08641, EC 4.2.1.170). Catalysed by 3-isopropylmalate/(R)-2-methylmalate dehydratase large subunit: leuC.
  2-(7'-Methylthio)heptylmalic acid <=> 3-(7'-Methylthio)heptylmalic acid (R08645, EC 4.2.1.170). Catalysed by 3-isopropylmalate/(R)-2-methylmalate dehydratase large subunit: leuC.

## Modules complete in this genome
  Valine/isoleucine biosynthesis, pyruvate => valine / 2-oxobutanoate => isoleucine (M00019)
  Citrate cycle, first carbon oxidation, oxaloacetate => 2-oxoglutarate (M00010)
  Citrate cycle, second carbon oxidation, 2-oxoglutarate => oxaloacetate (M00011)
  Leucine biosynthesis, 2-oxoisovalerate => 2-oxoisocaproate (M00432)
  Pyruvate oxidation, pyruvate => acetyl-CoA (M00307)
